One subsystem of Lactobacillus salivarius strain CCuG45735 (Tjmoutinho/Lactobacillus), a genome-scale metabolic model of Ligilactobacillus salivarius: 4 reactions and 3 genes.
The model file names no subsystems; reactions are grouped by the subsystem or pathway that their identifiers have in BiGG, VMH, KEGG or MetaCyc, so a group may be only a fragment of its pathway.

reaction | equation | compartment | EC | gene rule | PMID
rxn04779 | H2O + H+ + Cyromazine <=> NH3 + N-Cyclopropylammeline | cytosol | 3.5.4.- | 1624__SBML_DOT?SBML_DOT__peg_._525 | -
rxn04780 | H2O + H+ + N-Cyclopropylammeline <=> NH3 + N-Cyclopropylammelide | cytosol | 3.5.4.- | 1624__SBML_DOT?SBML_DOT__peg_._525 | -
rxn04781 | H2O + H+ + N-Cyclopropylammelide <=> Cyanuric acid + Cyclopropylamine | cytosol | 3.5.4.- | 1624__SBML_DOT?SBML_DOT__peg_._525 | -
biuret amidohydrolase | H2O + Biuret <=> NH3 + Allophanate | cytosol | 3.5.1.84 | 1624__SBML_DOT?SBML_DOT__peg_._203 or 1624__SBML_DOT?SBML_DOT__peg_._495 | -

Genes: 1624__SBML_DOT?SBML_DOT__peg_._525, 1624__SBML_DOT?SBML_DOT__peg_._203, 1624__SBML_DOT?SBML_DOT__peg_._495

Subsystem: Atrazine degradation